SRR9205657.asm1 (Gibbons-Lab/2021_microbiome_course_data): Butanoate metabolism
Organism: an organism or community that the file does not name
16 reactions and 17 genes.
The model file names no subsystems; reactions are grouped by the subsystem or pathway that their identifiers have in BiGG, VMH, KEGG or MetaCyc, so a group may be only a fragment of its pathway.

1. AAAN
   Acetaldehyde + Acetyl-CoA + H+ + Nicotinamide adenine dinucleotide - reduced ⇌ S-acetoin + Coenzyme A + Nicotinamide adenine dinucleotide  (cytosol)
   Genes: k141_123_86 and k141_28_1

2. Alcohol dehydrogenase (butanol) NADP depnedent (ALCD4y), EC 1.1.1.-, 1.1.1.1, 1.1.1.188, 1.1.1.2, 1.1.1.21
   Butanol + Nicotinamide adenine dinucleotide phosphate → Butanal + H+ + Nicotinamide adenine dinucleotide phosphate - reduced  (cytosol)
   Genes: k141_128_31

3. Butanol synthase (BTS), EC 1.1.1.-
   Butanal + H+ + Nicotinamide adenine dinucleotide - reduced ⇌ 1-Butanol + Nicotinamide adenine dinucleotide  (cytosol)
   Genes: k141_128_31 or k141_5_57 or k141_65_131

4. Butanol synthase (NADPH) (BTS_nadph), EC 1.1.1.-, 1.1.1.1, 1.1.1.188, 1.1.1.2, 1.1.1.21
   Butanal + H+ + Nicotinamide adenine dinucleotide phosphate - reduced → 1-Butanol + Nicotinamide adenine dinucleotide phosphate  (cytosol)
   Genes: k141_128_31

5. 3-HYDROXYBUTYRATE-DEHYDROGENASE-RXN (BDH), EC 1.1.1.30
   (R)-3-Hydroxybutanoate + Nicotinamide adenine dinucleotide ⇌ Acetoacetate + H+ + Nicotinamide adenine dinucleotide - reduced  (cytosol)
   Genes: k141_123_43 or k141_25_9

6. R R  butanediol dehydrogenase (BTDD_RR), EC 1.1.1.4
   R R 2 3 Butanediol + Nicotinamide adenine dinucleotide ⇌ R Acetoin + H+ + Nicotinamide adenine dinucleotide - reduced  (cytosol)
   Genes: k141_102_147 or k141_102_72 or k141_128_204

7. Acetoin dehydrogenase (ACTD), EC 1.1.1.303
   R Acetoin + Nicotinamide adenine dinucleotide → Diacetyl + H+ + Nicotinamide adenine dinucleotide - reduced  (cytosol)
   Genes: k141_25_9

8. ACTD_1
   Diacetyl + Nicotinamide adenine dinucleotide - reduced + H+ → R Acetoin + Nicotinamide adenine dinucleotide  (cytosol)
   Genes: k141_128_17

9. Acetoin dehydrogenase (ACTDa)
   R Acetoin + Nicotinamide adenine dinucleotide phosphate → Diacetyl + H+ + Nicotinamide adenine dinucleotide phosphate - reduced  (cytosol)
   Genes: k141_25_9

10. SAOR
   Diacetyl + Nicotinamide adenine dinucleotide - reduced + H+ → S-acetoin + Nicotinamide adenine dinucleotide  (cytosol)
   Genes: k141_128_17

11. Butyrate kinase (BUTKr), EC 2.7.2.7
   ATP + Butyrate (n-C4:0) ⇌ ADP + Butanoyl phosphate  (cytosol)
   Genes: k141_111_125

12. Phosphate butyryltransferase (PBUTT), EC 2.3.1.19
   Butanoyl-CoA + Phosphate ⇌ Butanoyl phosphate + Coenzyme A  (cytosol)
   Genes: k141_111_124 or k141_128_129

13. HCO3 equilibration reaction (HCO3E), EC 4.2.1.1
   CO2 + H2O ⇌ H+ + Bicarbonate  (cytosol)
   Genes: k141_123_101 or k141_97_165 (can also be spontaneous)

14. T2ECR
   Crotonoyl-CoA + H+ + Nicotinamide adenine dinucleotide phosphate - reduced → Butanoyl-CoA + Nicotinamide adenine dinucleotide phosphate  (cytosol)
   Genes: k141_49_33

15. BNOCA
   Butanoyl-CoA + H+ + Nicotinamide adenine dinucleotide phosphate - reduced → Butanal + Coenzyme A + Nicotinamide adenine dinucleotide phosphate  (cytosol)
   Genes: k141_128_31

16. Butyryl-coA reductase (NADH) (BTCOARx), EC 1.2.1.10, 1.2.1.57, 1.2.1.87
   Butanoyl-CoA + H+ + Nicotinamide adenine dinucleotide - reduced → Butanal + Coenzyme A + Nicotinamide adenine dinucleotide  (cytosol)
   Genes: k141_128_31

Genes: k141_123_86, k141_28_1, k141_25_9, k141_128_17, k141_128_31, k141_123_43, k141_102_147, k141_102_72, k141_128_204, k141_5_57, k141_65_131, k141_111_125, k141_123_101, k141_97_165, k141_111_124, k141_128_129, k141_49_33